Metabolic pathways - Allobosea sp. 685 (part 5 of 5)
KEGG pathway bose01100
Organism: Allobosea sp. 685 (Prokaryotes > Bacteria > Alphaproteobacteria > Allobosea)
Genes are placed on KEGG's reference pathway by orthology. The organism may not use every step.
Only part of this genome's gene assignments is listed here.

Further reactions:
  UMP <=> Uracil. UMP + Diphosphate <=> Uracil + 5-Phospho-alpha-D-ribose 1-diphosphate (R00966, EC 2.4.2.9). Catalysed by uracil phosphoribosyltransferase: upp (RMR04_23055).
  Thiamin diphosphate <=> Thiamin monophosphate. Thiamin diphosphate + H2O <=> Thiamin monophosphate + Orthophosphate (R00615, EC 3.6.1.-). Catalysed by ribosome biogenesis GTPase / thiamine phosphate phosphatase: rsgA.
  2,4,6/3,5-Pentahydroxycyclohexanone <=> 3D-3,5/4-Trihydroxycyclohexane-1,2-dione. 2,4,6/3,5-Pentahydroxycyclohexanone <=> 3D-3,5/4-Trihydroxycyclohexane-1,2-dione + H2O (R02782, EC 4.2.1.44). Catalysed by inosose dehydratase: iolE (RMR04_25160).
  Menaquinone <=> Menaquinol. Menaquinone + H+ + NADH <=> Menaquinol + NAD+ (R02964, EC 1.6.5.2). Catalysed by NAD(P)H dehydrogenase (quinone): RMR04_17855.
  2-Polyprenyl-6-methoxyphenol <=> 2-Polyprenyl-6-methoxy-1,4-benzoquinone. 2-Polyprenyl-6-methoxyphenol + Oxygen <=> 2-Polyprenyl-6-methoxy-1,4-benzoquinone + H2O (R08773, EC 1.14.13.-). Catalysed by 2-octaprenyl-6-methoxyphenol hydroxylase: RMR04_30885.
  2-Polyprenyl-6-methoxy-1,4-benzoquinone <=> 2-Polyprenyl-3-methyl-6-methoxy-1,4-benzoquinone. 2-Polyprenyl-6-methoxy-1,4-benzoquinone + S-Adenosyl-L-methionine <=> 2-Polyprenyl-3-methyl-6-methoxy-1,4-benzoquinone + S-Adenosyl-L-homocysteine (R08774). Catalysed by demethylmenaquinone methyltransferase / 2-methoxy-6-polyprenyl-1,4-benzoquinol methylase: ubiE.
  Links Ubiquinol and Ubiquinone. 2 Ubiquinol + Oxygen + 4 H+ <=> 2 Ubiquinone + 2 H2O + 4 H+ (R11325, EC 7.1.1.7). Catalysed by cytochrome bd ubiquinol oxidase subunit II: cydB (RMR04_23140).
  Links Ubiquinol and Ubiquinone. 2 Ubiquinol + Oxygen + 8 H+ <=> 2 Ubiquinone + 2 H2O + 8 H+ (R11335, EC 7.1.1.3). Catalysed by cytochrome o ubiquinol oxidase subunit II: cyoA (RMR04_25200); cytochrome o ubiquinol oxidase subunit I: cyoB (RMR04_25195).
  UDP-N-acetylmuramoyl-L-alanyl-D-glutamyl-6-carboxy-L-lysyl-D-alanyl-D-alanine <=> Undecaprenyl-diphospho-N-acetylmuramoyl-L-alanyl-D-glutamyl-meso-2,6-diaminopimeloyl-D-alanyl-D-alanine. UDP-N-acetylmuramoyl-L-alanyl-D-glutamyl-6-carboxy-L-lysyl-D-alanyl-D-alanine + di-trans,poly-cis-Undecaprenyl phosphate <=> UMP + Undecaprenyl-diphospho-N-acetylmuramoyl-L-alanyl-D-glutamyl-meso-2,6-diaminopimeloyl-D-alanyl-D-alanine (R05630, EC 2.7.8.13). Catalysed by phospho-N-acetylmuramoyl-pentapeptide-transferase: mraY (RMR04_08830).
  Undecaprenyl-diphospho-N-acetylmuramoyl-L-alanyl-D-glutamyl-meso-2,6-diaminopimeloyl-D-alanyl-D-alanine <=> Undecaprenyl-diphospho-N-acetylmuramoyl-(N-acetylglucosamine)-L-alanyl-D-glutamyl-meso-2,6-diaminopimeloyl-D-alanyl-D-alanine. Undecaprenyl-diphospho-N-acetylmuramoyl-L-alanyl-D-glutamyl-meso-2,6-diaminopimeloyl-D-alanyl-D-alanine + UDP-N-acetyl-alpha-D-glucosamine <=> Undecaprenyl-diphospho-N-acetylmuramoyl-(N-acetylglucosamine)-L-alanyl-D-glutamyl-meso-2,6-diaminopimeloyl-D-alanyl-D-alanine + UDP (R05032, EC 2.4.1.227). Catalysed by UDP-N-acetylglucosamine--N-acetylmuramyl-(pentapeptide) pyrophosphoryl-undecaprenol N-acetylglucosamine transferase: murG (RMR04_08860).
  UDP-glucose <=> D-Glucose 1-phosphate. UDP-glucose + H2O <=> UMP + D-Glucose 1-phosphate (R00287, EC 3.6.1.9). Catalysed by nucleoside triphosphate diphosphatase: mazG.
  Sucrose <=> D-Glucose + D-Fructose. Sucrose + H2O <=> D-Fructose + D-Glucose (R00801, EC 3.2.1.20). Catalysed by alpha-glucosidase: RMR04_14485.
  UDP-glucose <=> alpha,alpha'-Trehalose 6-phosphate. UDP-glucose + alpha-D-Glucose 6-phosphate <=> UDP + alpha,alpha'-Trehalose 6-phosphate (R02737, EC 2.4.1.15). Catalysed by trehalose 6-phosphate synthase: otsA (RMR04_24290).
  alpha,alpha'-Trehalose 6-phosphate <=> alpha,alpha-Trehalose. alpha,alpha'-Trehalose 6-phosphate + H2O <=> alpha,alpha-Trehalose + Orthophosphate (R02778, EC 3.1.3.12). Catalysed by trehalose 6-phosphate phosphatase: otsB (RMR04_24295).
  UDP-glucose <=> Cellulose. UDP-glucose + Cellulose <=> UDP + Cellulose (R02889, EC 2.4.1.12). Catalysed by cellulose synthase (UDP-forming): bcsA (RMR04_26840).
  Cellobiose <=> D-Glucose. Cellobiose + H2O <=> 2 D-Glucose (R00306, EC 3.2.1.21). Catalysed by beta-glucosidase: RMR04_08715.
  Cellodextrin <=> Cellobiose. Cellodextrin + (n-2) H2O <=> (n-2) D-Glucose + Cellobiose (R02887, EC 3.2.1.21). Catalysed by beta-glucosidase: RMR04_08715.
  beta-D-Glucoside <=> D-Glucose. beta-D-Glucoside + H2O <=> D-Glucose + ROH (R03527, EC 3.2.1.21). Catalysed by beta-glucosidase: RMR04_08715.
  D-Glucuronolactone <=> D-Glucarate. D-Glucuronolactone + NAD+ + 2 H2O <=> D-Glucarate + NADH + H+ (R02957, EC 1.2.1.3). Catalysed by aldehyde dehydrogenase (NAD+): RMR04_27945, RMR04_28265.
  Indole-3-acetaldehyde <=> Indole-3-acetate. Indole-3-acetaldehyde + NAD+ + H2O <=> Indole-3-acetate + NADH + H+ (R02678, EC 1.2.1.3). Catalysed by aldehyde dehydrogenase (NAD+): RMR04_27945, RMR04_28265.
  (Indol-3-yl)acetamide <=> 3-Indoleacetonitrile. (Indol-3-yl)acetamide <=> 3-Indoleacetonitrile + H2O (R04020, EC 4.2.1.84). Catalysed by nitrile hydratase subunit alpha: nthA (RMR04_00785), nthA (RMR04_02775); nitrile hydratase subunit beta: nthB (RMR04_00780), nthB (RMR04_02770).
  Phenylacetyl-CoA <=> Phenylacetic acid. Phenylacetyl-CoA + H2O <=> Phenylacetic acid + CoA (R09840, EC 3.1.2.-). Catalysed by acyl-CoA thioesterase: paaI (RMR04_04575).
  3-Hydroxyanthranilate <=> Cinnavalininate. 2 3-Hydroxyanthranilate + 4 Oxygen <=> Cinnavalininate + 2 Superoxide + 2 Hydrogen peroxide + 2 H+ (R02670, EC 1.11.1.21). Catalysed by catalase-peroxidase: katG.
  Nicotinate D-ribonucleotide <=> Nicotinate. Nicotinate D-ribonucleotide + Diphosphate + ADP + Orthophosphate <=> Nicotinate + 5-Phospho-alpha-D-ribose 1-diphosphate + ATP + H2O + H+ (R01724, EC 6.3.4.21). Catalysed by nicotinate phosphoribosyltransferase: pncB (RMR04_10955).
  Nicotinate <=> Nicotinamide. Nicotinamide + H2O <=> Nicotinate + Ammonia (R01268, EC 3.5.1.19). Catalysed by nicotinamidase/pyrazinamidase: pncA (RMR04_13755).
  Nicotinate D-ribonucleotide <=> Deamino-NAD+. Deamino-NAD+ + H2O <=> AMP + Nicotinate D-ribonucleotide (R03004, EC 3.6.1.22, 3.6.1.9). Catalysed by NAD+ diphosphatase: nudC (RMR04_24440); nucleoside triphosphate diphosphatase: mazG.
  Nicotinate D-ribonucleotide <=> Nicotinate D-ribonucleoside. Nicotinate D-ribonucleotide + H2O <=> Nicotinate D-ribonucleoside + Orthophosphate (R03346, EC 3.1.3.5). Catalysed by 5'/3'-nucleotidase: surE.
  Nicotinate D-ribonucleoside <=> Nicotinate. Nicotinate D-ribonucleoside + Orthophosphate <=> Nicotinate + alpha-D-Ribose 1-phosphate + H+ (R02295, EC 2.4.2.1). Catalysed by purine-nucleoside phosphorylase: RMR04_26390.
  NAD+ <=> NADP+. NADPH + NAD+ + H+ <=> NADP+ + NADH + H+ (R13176, EC 7.1.1.1). Catalysed by proton-translocating NAD(P)+ transhydrogenase subunit beta: RMR04_05960.
  dGDP <=> dGTP. dGTP + Pyruvate <=> dGDP + Phosphoenolpyruvate (R01858, EC 2.7.1.40). Catalysed by pyruvate kinase: pyk.
  dGDP <=> dGMP. ATP + dGMP <=> ADP + dGDP (R02090, EC 2.7.4.8). Catalysed by guanylate kinase: gmk.
  dCDP <=> dCMP. ATP + dCMP <=> ADP + dCDP (R01665, EC 2.7.4.25). Catalysed by CMP/dCMP kinase: cmk.
  4-Methyl-2-oxopentanoate <=> L-Leucine. L-Leucine + H2O + NAD+ <=> 4-Methyl-2-oxopentanoate + Ammonia + NADH + H+ (R01088, EC 1.4.1.9). Catalysed by leucine dehydrogenase: RMR04_29810.
  Links Enzyme N6-(lipoyl)lysine + 4-Methyl-2-oxopentanoate and [Dihydrolipoyllysine-residue (2-methylpropanoyl)transferase] S-(3-methylbutanoyl)dihydrolipoyllysine. 4-Methyl-2-oxopentanoate + Enzyme N6-(lipoyl)lysine <=> [Dihydrolipoyllysine-residue (2-methylpropanoyl)transferase] S-(3-methylbutanoyl)dihydrolipoyllysine + CO2 (R01702, EC 1.2.4.4). Catalysed by 2-oxoisovalerate dehydrogenase E1 component subunit alpha: RMR04_01555.
  L-Alanine <=> Pyruvate. L-Alanine + NAD+ + H2O <=> Pyruvate + Ammonia + NADH + H+ (R00396, EC 1.4.1.1). Catalysed by alanine dehydrogenase: ald (RMR04_22745).
  L-Alanine <=> D-Alanine (R00401, EC 5.1.1.1). Catalysed by alanine racemase: alr (RMR04_13590).
  Formate <=> CO2. Formate + NAD+ <=> H+ + CO2 + NADH (R00519, EC 1.17.1.9). Catalysed by formate dehydrogenase iron-sulfur subunit: fdh3B (RMR04_23800), RMR04_31800; formate dehydrogenase subunit gamma: RMR04_31795.
  Indole <=> L-Tryptophan. L-Serine + Indole <=> L-Tryptophan + H2O (R00674, EC 4.2.1.20). Catalysed by tryptophan synthase alpha chain: trpA; tryptophan synthase beta chain: trpB.
  Pyridoxal phosphate <=> Pyridoxamine phosphate. Pyridoxamine phosphate + H2O + Oxygen <=> Pyridoxal phosphate + Ammonia + Hydrogen peroxide (R00277, EC 1.4.3.5). Catalysed by pyridoxamine 5'-phosphate oxidase: pdxH.
  Pyridoxamine phosphate <=> Pyridoxamine. ATP + Pyridoxamine <=> ADP + Pyridoxamine phosphate (R02493, EC 2.7.1.35). Catalysed by pyridoxine kinase: pdxY.
  D-Gluconic acid <=> 6-Phospho-D-gluconate. ATP + D-Gluconic acid <=> ADP + 6-Phospho-D-gluconate (R01737, EC 2.7.1.12). Catalysed by gluconokinase: RMR04_13350.
  2-Dehydro-3-deoxy-D-gluconate <=> (4S)-4,6-Dihydroxy-2,5-dioxohexanoate. 2-Dehydro-3-deoxy-D-gluconate + NAD+ <=> (4S)-4,6-Dihydroxy-2,5-dioxohexanoate + NADH + H+ (R01542, EC 1.1.1.127). Catalysed by 2-dehydro-3-deoxy-D-gluconate 5-dehydrogenase: kduD (RMR04_05200).
  Thymine <=> Thymidine. Thymidine + Orthophosphate <=> Thymine + 2-Deoxy-D-ribose 1-phosphate (R01570, EC 2.4.2.4). Catalysed by thymidine phosphorylase: phnN (RMR04_20540), deoA (RMR04_26400).
  dTTP <=> dTMP. dTTP + H2O <=> dTMP + Diphosphate (R11323, EC 3.6.1.9). Catalysed by nucleoside triphosphate diphosphatase: mazG.
  Thymidine <=> dTMP. dTMP + H2O <=> Thymidine + Orthophosphate (R01569, EC 3.1.3.5). Catalysed by 5'/3'-nucleotidase: surE.
  Pimeloyl-CoA <=> 6-Carboxyhex-2-enoyl-CoA. Pimeloyl-CoA + NAD+ <=> 6-Carboxyhex-2-enoyl-CoA + NADH + H+ (R05311, EC 1.3.1.62). Catalysed by pimeloyl-CoA dehydrogenase large subunit: pimC (RMR04_05125).
  3-Oxopimeloyl-CoA <=> Glutaryl-CoA. 3-Oxopimeloyl-CoA + CoA <=> Glutaryl-CoA + Acetyl-CoA (R05586, EC 2.3.1.16). Catalysed by acetyl-CoA acyltransferase: RMR04_05120.
  (S)-Ureidoglycine <=> (S)-Ureidoglycolate. (S)-Ureidoglycine + H2O <=> (S)-Ureidoglycolate + Ammonia (R05554, EC 3.5.3.26). Catalysed by (S)-ureidoglycine aminohydrolase: allE (RMR04_17245).
  Urea-1-carboxylate <=> CO2. Urea-1-carboxylate + H2O <=> 2 CO2 + 2 Ammonia (R00005, EC 3.5.1.54). Catalysed by allophanate hydrolase: atzF (RMR04_08525).
  Urea <=> HCO3-. Urea + 2 H2O <=> HCO3- + 2 Ammonia (R13420, EC 3.5.1.5). Catalysed by urease subunit alpha: ureC (RMR04_21135).
  Maltose <=> D-Glucose. Maltose + H2O <=> 2 D-Glucose (R00028, EC 3.2.1.20). Catalysed by alpha-glucosidase: RMR04_14485.
  Maltose <=> D-Glucose. Amylose + n D-Glucose <=> n Maltose (R05196, EC 2.4.1.25). Catalysed by 4-alpha-glucanotransferase: malQ.
  4a-Hydroxytetrahydrobiopterin <=> Dihydrobiopterin. 4a-Hydroxytetrahydrobiopterin <=> Dihydrobiopterin + H2O (R04734, EC 4.2.1.96). Catalysed by 4a-hydroxytetrahydrobiopterin dehydratase: RMR04_30945.
  Naringenin <=> Naringenin 7-O-beta-D-glucoside. Naringenin 7-O-beta-D-glucoside + H2O <=> Naringenin + beta-D-Glucose (R13081, EC 3.2.1.21). Catalysed by beta-glucosidase: RMR04_08715.
  (S)-4-Hydroxymandelonitrile <=> Dhurrin. Dhurrin + H2O <=> (S)-4-Hydroxymandelonitrile + beta-D-Glucose (R10035, EC 3.2.1.21). Catalysed by beta-glucosidase: RMR04_08715.
  Reduced FMN <=> Dimethylbenzimidazole. Reduced FMN + Oxygen <=> Dimethylbenzimidazole + D-Erythrose 4-phosphate + H2O (R09083, EC 1.13.11.79). Catalysed by 5,6-dimethylbenzimidazole synthase: bluB (RMR04_25665).
  2-Hydroxyhepta-2,4-dienedioate <=> 2,4-Dihydroxyhept-2-enedioate. 2-Hydroxyhepta-2,4-dienedioate + H2O <=> 2,4-Dihydroxyhept-2-enedioate (R06897, EC 4.2.1.-). Catalysed by 2-oxo-hept-3-ene-1,7-dioate hydratase: hpaH (RMR04_00525), hpaH (RMR04_00865), hpaH (RMR04_29630).
  2-Oxohept-3-enedioate <=> 2,4-Dihydroxyhept-2-enedioate. 2-Oxohept-3-enedioate + H2O <=> 2,4-Dihydroxyhept-2-enedioate (R04132, EC 4.2.1.-). Catalysed by 2-oxo-hept-3-ene-1,7-dioate hydratase: hpaH.
  S-Formylglutathione <=> Formate. S-Formylglutathione + H2O <=> Formate + Glutathione (R00527, EC 3.1.2.12). Catalysed by S-formylglutathione hydrolase: fghA (RMR04_06385).
  Molybdoenzyme molybdenum cofactor <=> Guanylyl molybdenum cofactor. Molybdoenzyme molybdenum cofactor + GTP <=> Guanylyl molybdenum cofactor + Diphosphate (R11581, EC 2.7.7.77). Catalysed by molybdenum cofactor guanylyltransferase: mobA (RMR04_23875).
  Propanoate <=> Propanoyl-CoA. ATP + Propanoate + CoA <=> AMP + Diphosphate + Propanoyl-CoA (R00925, EC 6.2.1.1). Catalysed by acetyl-CoA synthetase: acs.
  Propanoate <=> Propanoyl-CoA. Acetyl-CoA + Propanoate <=> Acetate + Propanoyl-CoA (R00928, EC 2.8.3.1). Catalysed by propionate CoA-transferase: RMR04_12585.
  4-Aminobutyraldehyde <=> 4-Aminobutanoate. 4-Aminobutyraldehyde + NADP+ + H2O <=> 4-Aminobutanoate + NADPH + H+ (R01986, EC 1.2.1.3). Catalysed by aldehyde dehydrogenase (NAD+): RMR04_27945, RMR04_28265.
  4-Aminobutyraldehyde <=> 4-Aminobutanoate. 4-Aminobutyraldehyde + NAD+ + H2O <=> 4-Aminobutanoate + NADH + H+ (R02549, EC 1.2.1.3). Catalysed by aldehyde dehydrogenase (NAD+): RMR04_27945, RMR04_28265.
  Putrescine <=> N-Acetylputrescine. Acetyl-CoA + Putrescine <=> CoA + N-Acetylputrescine (R01154, EC 2.3.1.57). Catalysed by diamine N-acetyltransferase: RMR04_23540.
  Creatinine <=> N-Methylhydantoin. Creatinine + H2O <=> N-Methylhydantoin + Ammonia (R02922, EC 3.5.4.21). Catalysed by cytosine/creatinine deaminase: RMR04_16165.
  N-Methylhydantoin <=> N-Carbamoylsarcosine. ATP + N-Methylhydantoin + 2 H2O <=> ADP + Orthophosphate + N-Carbamoylsarcosine (R03187, EC 3.5.2.14). Catalysed by N-methylhydantoinase B: RMR04_16830, RMR04_20030, RMR04_28075.
  L-Glutamate 5-semialdehyde <=> L-Glutamate. L-Glutamate 5-semialdehyde + NAD+ + H2O <=> L-Glutamate + NADH + H+ (R00245, EC 1.2.1.88). Catalysed by RHH-type transcriptional regulator, proline utilization regulon repressor / proline dehydrogenase / delta 1-pyrroline-5-carboxylate dehydrogenase: putA.
  3'-Phosphoadenylyl sulfate <=> Adenylyl sulfate. 3'-Phosphoadenylyl sulfate + H2O <=> Adenylyl sulfate + Orthophosphate (R00508, EC 3.1.3.7). Catalysed by 3'(2'), 5'-bisphosphate nucleotidase: RMR04_07055.
  sn-Glycerol 3-phosphate <=> 1-Acyl-sn-glycerol 3-phosphate. Acyl phosphate + sn-Glycerol 3-phosphate <=> 1-Acyl-sn-glycerol 3-phosphate + Orthophosphate (R12241, EC 2.3.1.275). Catalysed by acyl phosphate:glycerol-3-phosphate acyltransferase: plsY (RMR04_15975).
  Ethanolamine <=> Acetaldehyde. Ethanolamine <=> Acetaldehyde + Ammonia (R00749, EC 4.3.1.7). Catalysed by ethanolamine ammonia-lyase small subunit: eutC (RMR04_25535).
  CDP-diacylglycerol <=> Phosphatidylglycerophosphate. CDP-diacylglycerol + sn-Glycerol 3-phosphate <=> CMP + Phosphatidylglycerophosphate (R01801, EC 2.7.8.5). Catalysed by CDP-diacylglycerol---glycerol-3-phosphate 3-phosphatidyltransferase: pgsA (RMR04_07470).
  Cys-Gly <=> Glycine + L-Cysteine. Cys-Gly + H2O <=> L-Cysteine + Glycine (R00899, EC 3.4.11.2). Catalysed by aminopeptidase N: pepN (RMR04_21180).
  Glutathione <=> R-S-Glutathione. RX + Glutathione <=> Halide + R-S-Glutathione (R03522, EC 2.5.1.18). Catalysed by glutathione S-transferase: RMR04_00645, RMR04_07405, RMR04_07545, RMR04_07605, RMR04_09230, RMR04_10000, RMR04_11260, RMR04_19140, RMR04_20240, RMR04_23020, RMR04_23470, RMR04_23660, RMR04_24065, RMR04_26225, RMR04_26730.
  R-S-Cysteinylglycine <=> S-Substituted L-cysteine. R-S-Cysteinylglycine + H2O <=> S-Substituted L-cysteine + Glycine (R04951, EC 3.4.11.2). Catalysed by aminopeptidase N: pepN.
  Glutathione disulfide <=> Glutathione. 2 Glutathione + NADP+ <=> Glutathione disulfide + NADPH + H+ (R00115, EC 1.8.1.7). Catalysed by glutathione reductase (NADPH): gor (RMR04_18705).
  Glutathione disulfide <=> Glutathione. Hydrogen peroxide + 2 Glutathione <=> Glutathione disulfide + 2 H2O (R00274, EC 1.11.1.9). Catalysed by glutathione peroxidase: RMR04_08625.
  4-Hydroxy-2-oxoglutarate <=> Glyoxylate. 4-Hydroxy-2-oxoglutarate <=> Pyruvate + Glyoxylate (R00470, EC 4.1.3.42). Catalysed by 2-dehydro-3-deoxyphosphogluconate aldolase / (4S)-4-hydroxy-2-oxoglutarate aldolase: eda.
  ITP <=> IMP. ITP + H2O <=> IMP + Diphosphate (R00720, EC 3.6.1.66). Catalysed by XTP/dITP diphosphohydrolase: rdgB; nucleoside triphosphate diphosphatase: mazG.
  ITP <=> IDP. ATP + IDP <=> ADP + ITP (R00722, EC 2.7.4.6). Catalysed by nucleoside-diphosphate kinase: ndk.
  Acyl-[acyl-carrier protein] <=> trans-2,3-Dehydroacyl-[acyl-carrier protein]. Acyl-[acyl-carrier protein] + NADP+ <=> trans-2,3-Dehydroacyl-[acyl-carrier protein] + NADPH + H+ (R01404, EC 1.3.1.10). Catalysed by enoyl-[acyl-carrier protein] reductase I: fabI.
  5-Methylcytosine <=> Thymine. 5-Methylcytosine + H2O <=> Thymine + Ammonia (R01411, EC 3.5.4.1). Catalysed by cytosine/creatinine deaminase: RMR04_16165.
  D-Xylose <=> D-Xylonolactone. D-Xylose + NAD+ <=> D-Xylonolactone + NADH + H+ (R01429, EC 1.1.1.175). Catalysed by D-xylose 1-dehydrogenase: RMR04_25920.
  Cob(I)alamin <=> Cobamide coenzyme. ATP + Cob(I)alamin <=> Triphosphate + Cobamide coenzyme (R01492, EC 2.5.1.17). Catalysed by cob(I)alamin adenosyltransferase: cobO.
  Deoxycytidine <=> dCMP. dCMP + H2O <=> Deoxycytidine + Orthophosphate (R01664, EC 3.1.3.5). Catalysed by 5'/3'-nucleotidase: surE.
  Pyridoxal <=> Pyridoxamine. Pyridoxamine + H2O + Oxygen <=> Pyridoxal + Ammonia + Hydrogen peroxide (R01710, EC 1.4.3.5). Catalysed by pyridoxamine 5'-phosphate oxidase: pdxH.
  Pyridoxal <=> Pyridoxine. Pyridoxine + Oxygen <=> Pyridoxal + Hydrogen peroxide (R01711, EC 1.4.3.5). Catalysed by pyridoxamine 5'-phosphate oxidase: pdxH.
  Imidazole-4-acetaldehyde <=> Imidazole-4-acetate. Imidazole-4-acetaldehyde + NAD+ + H2O <=> Imidazole-4-acetate + NADH + H+ (R04065, EC 1.2.1.3). Catalysed by aldehyde dehydrogenase (NAD+): RMR04_27945, RMR04_28265.
  Nicotinamide-beta-riboside <=> Nicotinamide. Nicotinamide-beta-riboside + Orthophosphate <=> Nicotinamide + alpha-D-Ribose 1-phosphate (R02294, EC 2.4.2.1). Catalysed by purine-nucleoside phosphorylase: RMR04_26390.
  Nicotinamide-beta-riboside <=> Nicotinamide D-ribonucleotide. Nicotinamide D-ribonucleotide + H2O <=> Nicotinamide-beta-riboside + Orthophosphate (R02323, EC 3.1.3.5). Catalysed by 5'/3'-nucleotidase: surE.
  Nicotinamide D-ribonucleotide <=> NAD+. NAD+ + H2O <=> AMP + Nicotinamide D-ribonucleotide (R00103, EC 3.6.1.22, 3.6.1.9). Catalysed by NAD+ diphosphatase: nudC; nucleoside triphosphate diphosphatase: mazG.
  Deoxyuridine <=> dUMP. dUMP + H2O <=> Deoxyuridine + Orthophosphate (R02102, EC 3.1.3.5). Catalysed by 5'/3'-nucleotidase: surE.
  Deoxyuridine <=> Uracil. Deoxyuridine + Orthophosphate <=> Uracil + 2-Deoxy-D-ribose 1-phosphate (R02484, EC 2.4.2.4, 2.4.2.1). Catalysed by thymidine phosphorylase: phnN, deoA; purine-nucleoside phosphorylase: RMR04_26390.
  2-Deoxy-D-ribose 5-phosphate <=> D-Glyceraldehyde 3-phosphate. 2-Deoxy-D-ribose 5-phosphate <=> D-Glyceraldehyde 3-phosphate + Acetaldehyde (R01066, EC 4.1.2.4). Catalysed by deoxyribose-phosphate aldolase: deoC (RMR04_26395).
  3-Oxoacyl-[acyl-carrier protein] <=> (3R)-3-Hydroxyacyl-[acyl-carrier protein]. (3R)-3-Hydroxyacyl-[acyl-carrier protein] + NADP+ <=> 3-Oxoacyl-[acyl-carrier protein] + NADPH + H+ (R02767, EC 1.1.1.100). Catalysed by 3-oxoacyl-[acyl-carrier protein] reductase: RMR04_04430.
  (3R)-3-Hydroxyacyl-[acyl-carrier protein] <=> trans-2,3-Dehydroacyl-[acyl-carrier protein]. (3R)-3-Hydroxyacyl-[acyl-carrier protein] <=> trans-2,3-Dehydroacyl-[acyl-carrier protein] + H2O (R10208, EC 4.2.1.59). Catalysed by 3-hydroxyacyl-[acyl-carrier protein] dehydratase / trans-2-decenoyl-[acyl-carrier protein] isomerase: fabA.
  UDP-N-acetylmuramoyl-L-alanine <=> UDP-N-acetylmuramoyl-L-alanyl-D-glutamate. ATP + UDP-N-acetylmuramoyl-L-alanine + D-Glutamate <=> ADP + Orthophosphate + UDP-N-acetylmuramoyl-L-alanyl-D-glutamate (R02783, EC 6.3.2.9). Catalysed by UDP-N-acetylmuramoylalanine--D-glutamate ligase: murD (RMR04_08835).
  UDPMurNAc(oyl-L-Ala-D-gamma-Glu-L-Lys-D-Ala-D-Ala) <=> MurAc(oyl-L-Ala-D-gamma-Glu-L-Lys-D-Ala-D-Ala)-diphospho-undecaprenol. UDPMurNAc(oyl-L-Ala-D-gamma-Glu-L-Lys-D-Ala-D-Ala) + di-trans,poly-cis-Undecaprenyl phosphate <=> UMP + MurAc(oyl-L-Ala-D-gamma-Glu-L-Lys-D-Ala-D-Ala)-diphospho-undecaprenol (R05629, EC 2.7.8.13). Catalysed by phospho-N-acetylmuramoyl-pentapeptide-transferase: mraY.
  MurAc(oyl-L-Ala-D-gamma-Glu-L-Lys-D-Ala-D-Ala)-diphospho-undecaprenol <=> Undecaprenyl-diphospho-N-acetylmuramoyl-(N-acetylglucosamine)-L-alanyl-gamma-D-glutamyl-L-lysyl-D-alanyl-D-alanine. MurAc(oyl-L-Ala-D-gamma-Glu-L-Lys-D-Ala-D-Ala)-diphospho-undecaprenol + UDP-N-acetyl-alpha-D-glucosamine <=> Undecaprenyl-diphospho-N-acetylmuramoyl-(N-acetylglucosamine)-L-alanyl-gamma-D-glutamyl-L-lysyl-D-alanyl-D-alanine + UDP (R05662, EC 2.4.1.227). Catalysed by UDP-N-acetylglucosamine--N-acetylmuramyl-(pentapeptide) pyrophosphoryl-undecaprenol N-acetylglucosamine transferase: murG.
  XTP <=> Xanthosine 5'-phosphate. XTP + H2O <=> Xanthosine 5'-phosphate + Diphosphate (R02720, EC 3.6.1.66). Catalysed by XTP/dITP diphosphohydrolase: rdgB.
  Pantetheine <=> Pantetheine 4'-phosphate. ATP + Pantetheine <=> ADP + Pantetheine 4'-phosphate (R02971, EC 2.7.1.33). Catalysed by type I pantothenate kinase: coaA.
  UDP-N-acetylmuramoyl-L-alanine <=> UDP-N-acetylmuramate. ATP + UDP-N-acetylmuramate + L-Alanine <=> ADP + Orthophosphate + UDP-N-acetylmuramoyl-L-alanine (R03193, EC 6.3.2.8). Catalysed by UDP-N-acetylmuramate--alanine ligase: murC (RMR04_08865).
  4-Trimethylammoniobutanal <=> 4-Trimethylammoniobutanoate. 4-Trimethylammoniobutanal + NAD+ + H2O <=> 4-Trimethylammoniobutanoate + NADH + H+ (R03283, EC 1.2.1.3). Catalysed by aldehyde dehydrogenase (NAD+): RMR04_27945, RMR04_28265.
  2-Carboxy-2,5-dihydro-5-oxofuran-2-acetate <=> 3-Carboxy-cis,cis-muconate (R03307, EC 5.5.1.2). Catalysed by 3-carboxy-cis,cis-muconate cycloisomerase: pcaB (RMR04_10110).
  3-Carboxy-cis,cis-muconate <=> 3,4-Dihydroxybenzoate. 3,4-Dihydroxybenzoate + Oxygen <=> 3-Carboxy-cis,cis-muconate (R01631, EC 1.13.11.3). Catalysed by protocatechuate 3,4-dioxygenase, alpha subunit: pcaG (RMR04_29360); protocatechuate 3,4-dioxygenase, beta subunit: pcaH (RMR04_29365).
  3'-AMP <=> Adenosine. 3'-AMP + H2O <=> Adenosine + Orthophosphate (R01562, EC 3.1.3.6). Catalysed by 5'/3'-nucleotidase: surE.
  3'-UMP <=> Uridine. 3'-UMP + H2O <=> Uridine + Orthophosphate (R01877, EC 3.1.3.6). Catalysed by 5'/3'-nucleotidase: surE.
  Cyanate <=> Carbamate. Cyanate + H+ + HCO3- <=> CO2 + Carbamate (R03546, EC 4.2.1.104). Catalysed by cyanate lyase: cynS (RMR04_02255).
  Carbamate <=> Carbamoyl phosphate. ATP + Carbamate <=> ADP + Carbamoyl phosphate (R01395, EC 6.3.5.5). Catalysed by carbamoyl-phosphate synthase large subunit: carB; carbamoyl-phosphate synthase small subunit: carA.
  Phylloquinone <=> Phylloquinol. Phylloquinone + NADH + H+ <=> Phylloquinol + NAD+ (R03816, EC 1.6.5.2). Catalysed by NAD(P)H dehydrogenase (quinone): RMR04_17855.
  Glutaminyl-tRNA <=> L-Glutamyl-tRNA(Gln). Glutaminyl-tRNA + L-Glutamate + Orthophosphate + ADP <=> L-Glutamyl-tRNA(Gln) + L-Glutamine + ATP + H2O (R03905, EC 6.3.5.7). Catalysed by aspartyl-tRNA(Asn)/glutamyl-tRNA(Gln) amidotransferase subunit A: RMR04_05220, RMR04_22170; aspartyl-tRNA(Asn)/glutamyl-tRNA(Gln) amidotransferase subunit B: gatB (RMR04_15850); aspartyl-tRNA(Asn)/glutamyl-tRNA(Gln) amidotransferase subunit C: gatC (RMR04_15875).
  3'-CMP <=> Cytidine. 3'-CMP + H2O <=> Cytidine + Orthophosphate (R02370, EC 3.1.3.6). Catalysed by 5'/3'-nucleotidase: surE.
  2-Methylbut-2-enoyl-CoA <=> (S)-2-Methylbutanoyl-CoA. (S)-2-Methylbutanoyl-CoA + Acceptor <=> 2-Methylbut-2-enoyl-CoA + Reduced acceptor (R03172, EC 1.3.8.7). Catalysed by acyl-CoA dehydrogenase: RMR04_17885.
  (1E)-4-Oxobut-1-ene-1,2,4-tricarboxylate <=> (1E,3E)-4-Hydroxybuta-1,3-diene-1,2,4-tricarboxylate (R07839, EC 5.3.2.8). Catalysed by 4-oxalomesaconate tautomerase: RMR04_28915.
  5-Hydroxyindoleacetaldehyde <=> 5-Hydroxyindoleacetate. 5-Hydroxyindoleacetaldehyde + NAD+ + H2O <=> 5-Hydroxyindoleacetate + H+ + NADH (R04903, EC 1.2.1.3). Catalysed by aldehyde dehydrogenase (NAD+): RMR04_27945, RMR04_28265.
  L-Selenocystathionine <=> Selenohomocysteine. L-Selenocystathionine + H2O <=> Selenohomocysteine + Ammonia + Pyruvate (R04941, EC 4.4.1.13). Catalysed by cysteine-S-conjugate beta-lyase: metC.
  Selenohomocysteine <=> L-Selenomethionine. Selenohomocysteine + 5-Methyltetrahydropteroyltri-L-glutamate <=> L-Selenomethionine + Tetrahydropteroyltri-L-glutamate (R09365, EC 2.1.1.13, 2.1.1.14). Catalysed by 5-methyltetrahydrofolate--homocysteine methyltransferase: metH; 5-methyltetrahydropteroyltriglutamate--homocysteine methyltransferase: metE.
  Guanosine 3'-phosphate <=> Guanosine. Guanosine 3'-phosphate + H2O <=> Guanosine + Orthophosphate (R02148, EC 3.1.3.6). Catalysed by 5'/3'-nucleotidase: surE.
  trans-3-Chloroacrylic acid <=> trans-3-Chloroallyl aldehyde. trans-3-Chloroallyl aldehyde + H2O <=> trans-3-Chloroacrylic acid + 2 H+ (R05237, EC 1.2.1.3). Catalysed by aldehyde dehydrogenase (NAD+): RMR04_27945, RMR04_28265.
  cis-3-Chloroacrylic acid <=> cis-3-Chloroallyl aldehyde. cis-3-Chloroallyl aldehyde + H2O <=> cis-3-Chloroacrylic acid + 2 H+ (R05238, EC 1.2.1.3). Catalysed by aldehyde dehydrogenase (NAD+): RMR04_27945, RMR04_28265.
  Chloroacetic acid <=> Chloroacetaldehyde. Chloroacetaldehyde + NAD+ + H2O <=> Chloroacetic acid + NADH + H+ (R05286, EC 1.2.1.3). Catalysed by aldehyde dehydrogenase (NAD+): RMR04_27945, RMR04_28265.
  Chloroacetic acid <=> Glycolate. Chloroacetic acid + H2O <=> Glycolate + Hydrochloric acid (R05287, EC 3.8.1.2). Catalysed by 2-haloacid dehalogenase: RMR04_28260.
  cis-2-Chloro-4-carboxymethylenebut-2-en-1,4-olide <=> 2-Chloromaleylacetate. cis-2-Chloro-4-carboxymethylenebut-2-en-1,4-olide + H2O <=> 2-Chloromaleylacetate (R05511, EC 3.1.1.45). Catalysed by carboxymethylenebutenolidase: RMR04_11760.
  Cobalt-precorrin 3 <=> Cobalt-precorrin 4. Cobalt-precorrin 3 + S-Adenosyl-L-methionine <=> Cobalt-precorrin 4 + S-Adenosyl-L-homocysteine (R05809, EC 2.1.1.131). Catalysed by precorrin-3B C17-methyltransferase / cobalt-factor III methyltransferase: cobJ.
  4-Fluorocatechol <=> 3-Fluoro-cis,cis-muconate. 4-Fluorocatechol + Oxygen <=> 3-Fluoro-cis,cis-muconate (R08115, EC 1.13.11.1). Catalysed by catechol 1,2-dioxygenase: RMR04_29625.
  4-Fluoromuconolactone <=> 2-Maleylacetate. 4-Fluoromuconolactone + H2O <=> 2-Maleylacetate + Hydrofluoric acid (R08121, EC 3.1.1.45). Catalysed by carboxymethylenebutenolidase: RMR04_11760.
  Linamarin <=> Acetone cyanohydrin. Linamarin + H2O <=> Acetone cyanohydrin + beta-D-Glucose (R10040, EC 3.2.1.21). Catalysed by beta-glucosidase: RMR04_08715.
  Biotin sulfoxide <=> Biotin. Biotin sulfoxide + NADPH + H+ <=> Biotin + NADP+ + H2O (R10127, EC 1.-.-.-). Catalysed by biotin/methionine sulfoxide reductase: RMR04_04185, RMR04_31525.
  2-Furoyl-CoA <=> S-(5-Hydroxy-2-furoyl)-CoA. 2-Furoyl-CoA + Acceptor + H2O <=> S-(5-Hydroxy-2-furoyl)-CoA + Reduced acceptor (R02987, EC 1.3.99.8). Catalysed by 2-furoyl-CoA dehydrogenase FAD binding subunit: RMR04_05655; 2-furoyl-CoA dehydrogenase 2Fe-2S iron sulfur subunit: RMR04_05650.
  2-Oxoglutaryl-CoA <=> 2-Oxoglutarate. 2-Oxoglutaryl-CoA + H2O <=> 2-Oxoglutarate + CoA (R10210). Catalysed by 2-oxoglutaroyl-CoA hydrolase: RMR04_05640.
  gamma-L-Glutamyl-L-2-aminobutyrate <=> Ophthalmate. ATP + gamma-L-Glutamyl-L-2-aminobutyrate + Glycine <=> ADP + Orthophosphate + Ophthalmate (R10994, EC 6.3.2.3). Catalysed by glutathione synthase: gshB.
  Acyl-[acyl-carrier protein] <=> Acyl phosphate. Acyl-[acyl-carrier protein] + Orthophosphate <=> Acyl phosphate + Acyl-carrier protein (R12240, EC 2.3.1.274). Catalysed by phosphate acyltransferase: plsX (RMR04_17190).
  Daidzin <=> Daidzein. Daidzin + H2O <=> Daidzein + beta-D-Glucose (R13051, EC 3.2.1.21). Catalysed by beta-glucosidase: RMR04_08715.
  Acyl-[acyl-carrier protein] + Malonyl-[acyl-carrier protein] <=> 3-Oxoacyl-[acyl-carrier protein] + CO2 + Acyl-carrier protein (R02768, EC 2.3.1.41). Catalysed by 3-oxoacyl-[acyl-carrier-protein] synthase I: fabB.

Other genes on the map:
  petA (RMR04_07255): ubiquinol-cytochrome c reductase iron-sulfur subunit [K00411; EC 7.1.1.8]
  atpA (RMR04_05325): F-type H+/Na+-transporting ATPase subunit alpha [K02111; EC 7.1.2.2, 7.2.2.1]
  atpD (RMR04_05335): F-type H+/Na+-transporting ATPase subunit beta [K02112; EC 7.1.2.2, 7.2.2.1]
  ctaD (RMR04_23335): cytochrome c oxidase subunit I [K02274; EC 7.1.1.9]
  coxB (RMR04_23330): cytochrome c oxidase subunit II [K02275; EC 7.1.1.9]
  cyoC (RMR04_25190): cytochrome o ubiquinol oxidase subunit III [K02299]
  cyoD (RMR04_25185): cytochrome o ubiquinol oxidase subunit IV [K02300]
  mtgA (RMR04_03445): peptidoglycan glycosyltransferase [K03814; EC 2.4.99.28]
  pbpC (RMR04_05045): penicillin-binding protein 1C [K05367; EC 2.4.99.28]
  RMR04_23850: c-type cytochrome [K08738]
  RMR04_25725: c-type cytochrome [K08738]
  RMR04_31260: cytochrome c family protein [K08738]
  RMR04_00430: aminomethyl transferase family protein [K15066; EC 2.1.1.341]

Modules complete in this genome:
  Valine/isoleucine biosynthesis, pyruvate => valine / 2-oxobutanoate => isoleucine (M00019)
  Cysteine biosynthesis, serine => cysteine (M00021)
  Tryptophan biosynthesis, chorismate => tryptophan (M00023)
  Histidine biosynthesis, PRPP => histidine (M00026)
  Ornithine biosynthesis, glutamate => ornithine (M00028)
  De novo purine biosynthesis, PRPP + glutamine => IMP (M00048)
  Adenine ribonucleotide biosynthesis, IMP => ADP,ATP (M00049)
  Guanine ribonucleotide biosynthesis, IMP => GDP,GTP (M00050)
  NADH:quinone oxidoreductase, prokaryotes (M00144)
  Succinate dehydrogenase, prokaryotes (M00149)
  Citrate cycle, first carbon oxidation, oxaloacetate => 2-oxoglutarate (M00010)
  Citrate cycle, second carbon oxidation, 2-oxoglutarate => oxaloacetate (M00011)
  Glycolysis, core module involving three-carbon compounds (M00002)
  Gluconeogenesis, oxaloacetate => fructose-6P (M00003)
  Pentose phosphate pathway, oxidative phase, glucose-6P => ribulose-5P (M00006)
  Pentose phosphate pathway, non-oxidative phase, fructose-6P => ribose-5P (M00007)
  Proline biosynthesis, glutamate => proline (M00015)
  Lysine biosynthesis, succinyl-DAP pathway, aspartate => lysine (M00016)
  Coenzyme A biosynthesis, pantothenate => CoA (M00120)
  Assimilatory sulfate reduction, sulfate => H2S (M00176)
  Cytochrome bc1 complex respiratory unit (M00151)
  Cytochrome c oxidase, prokaryotes (M00155)
  Galactonate degradation, De Ley-Doudoroff pathway, galactonate => glycerate-3P (M00552)
  Cytochrome o ubiquinol oxidase (M00417)
  Assimilatory nitrate reduction, nitrate => ammonia (M00531)
  Isoleucine biosynthesis, threonine => 2-oxobutanoate => isoleucine (M00570)
  F-type ATPase, prokaryotes and chloroplasts (M00157)
  Leucine biosynthesis, 2-oxoisovalerate => 2-oxoisocaproate (M00432)
  Fatty acid biosynthesis, elongation (M00083)
  beta-Oxidation (M00087)
  Phosphatidylcholine (PC) biosynthesis, PE => PC (M00091)
  CAM (Crassulacean acid metabolism), light (M00169)
  Glycogen degradation, glycogen => glucose-6P (M00855)
  dTDP-L-Rha biosynthesis, Glc-1P => dTDP-L-Rha (M00793)
  Lipoic acid biosynthesis, plants and bacteria, octanoyl-ACP => dihydrolipoyl-E2/H (M00881)
  Pyrimidine deoxyribonucleotide biosynthesis, UDP => dTTP (M00938)
  Proline degradation, proline => glutamate (M00970)
  UDP-GlcNAc biosynthesis, prokaryotes, Fru-6P => UDP-GlcNAc (M00909)
  Thiamine salvage pathway, HMP/HET => TMP (M00899)
  UDP-MurNAc biosynthesis, Fru-6P => UDP-MurNAc (M00995)
  UDP-GlcA/GalA biosynthesis, UDP-Glc => UDP-GlcA => UDP-GalA (M00999)
  GDP-D-Rha biosynthesis, GDP-Man => GDP-D-Rha (M01018)
